A KEGG organism pathway
Organism: Lactobacillus helveticus H9 (Prokaryotes > Bacteria > Bacilli > Lactobacillus)
Projected from a reference pathway through KEGG orthologs, so not all of it need apply to this organism.

## Reaction sequence 1
1) Glycerone phosphate <=> D-Glyceraldehyde 3-phosphate. D-Glyceraldehyde 3-phosphate <=> Glycerone phosphate (R01015, EC 5.3.1.1). Catalysed by triosephosphate isomerase (TIM): tpiA (LBH_0599).
2) D-Glyceraldehyde 3-phosphate <=> 3-Phospho-D-glyceroyl phosphate. D-Glyceraldehyde 3-phosphate + Orthophosphate + NAD+ <=> 3-Phospho-D-glyceroyl phosphate + NADH + H+ (R01061, EC 1.2.1.12). Catalysed by glyceraldehyde 3-phosphate dehydrogenase (phosphorylating): LBH_0597.
3) 3-Phospho-D-glyceroyl phosphate <=> 3-Phospho-D-glycerate. ATP + 3-Phospho-D-glycerate <=> ADP + 3-Phospho-D-glyceroyl phosphate (R01512, EC 2.7.2.3). Catalysed by phosphoglycerate kinase: pgk (LBH_0598).
4) 3-Phospho-D-glycerate <=> 2-Phospho-D-glycerate. 2-Phospho-D-glycerate <=> 3-Phospho-D-glycerate (R01518, EC 5.4.2.11). Catalysed by 2,3-bisphosphoglycerate-dependent phosphoglycerate mutase: gpmA (LBH_0158), LBH_0283.
5) 2-Phospho-D-glycerate <=> Phosphoenolpyruvate. 2-Phospho-D-glycerate <=> Phosphoenolpyruvate + H2O (R00658, EC 4.2.1.11). Catalysed by enolase 1/2/3: eno (LBH_0783).
6) Phosphoenolpyruvate => Pyruvate. ATP + Pyruvate <=> ADP + Phosphoenolpyruvate (R00200, EC 2.7.1.40). Catalysed by pyruvate kinase: LBH_0859.

## Reaction sequence 2
1) beta-D-Glucose 6-phosphate => D-Glucono-1,5-lactone 6-phosphate. beta-D-Glucose 6-phosphate + NADP+ <=> D-Glucono-1,5-lactone 6-phosphate + NADPH + H+ (R02736, EC 1.1.1.363, 1.1.1.49). Catalysed by glucose-6-phosphate 1-dehydrogenase: LBH_0353. Alternatively: beta-D-Glucose 6-phosphate + NAD+ <=> D-Glucono-1,5-lactone 6-phosphate + NADH + H+ (R10907, EC 1.1.1.363). Catalysed by glucose-6-phosphate 1-dehydrogenase: LBH_0353.
2) D-Glucono-1,5-lactone 6-phosphate => 6-Phospho-D-gluconate. D-Glucono-1,5-lactone 6-phosphate + H2O <=> 6-Phospho-D-gluconate (R02035, EC 3.1.1.31). Catalysed by 6-phosphogluconolactonase: LBH_0559.
3) 6-Phospho-D-gluconate => D-Ribulose 5-phosphate. 6-Phospho-D-gluconate + NADP+ <=> D-Ribulose 5-phosphate + CO2 + NADPH + H+ (R01528, EC 1.1.1.44). Catalysed by 6-phosphogluconate dehydrogenase: LBH_1749. Alternatively: 6-Phospho-D-gluconate + NAD+ <=> D-Ribulose 5-phosphate + CO2 + NADH + H+ (R10221, EC 1.1.1.343). Catalysed by 6-phosphogluconate dehydrogenase: LBH_1749.

## Reaction sequence 3
1) L-Serine => O-Acetyl-L-serine. L-Serine + Acetyl-CoA <=> O-Acetyl-L-serine + CoA (R00586, EC 2.3.1.30). Catalysed by serine O-acetyltransferase: LBH_1505.
2) O-Acetyl-L-serine + Hydrogen sulfide => L-Cysteine. O-Acetyl-L-serine + Hydrogen sulfide <=> L-Cysteine + Acetate (R00897, EC 2.5.1.47). Catalysed by cysteine synthase: LBH_1090.

## Reaction sequence 4
1) Acetyl-CoA <=> Acetyl phosphate. Acetyl-CoA + Orthophosphate <=> CoA + Acetyl phosphate (R00230, EC 2.3.1.8). Catalysed by phosphate acetyltransferase: eutD (LBH_0603).
2) Acetyl phosphate <=> Acetate. ATP + Acetate <=> ADP + Acetyl phosphate (R00315, EC 2.7.2.1). Catalysed by acetate kinase: LBH_0401, LBH_0635.

## Reaction sequence 5 (genes listed for only part of it)
1) alpha-D-Glucose => alpha-D-Glucose 6-phosphate. Reaction R01786 or R02189 or R09085. No gene is listed for this step.
2) alpha-D-Glucose 6-phosphate <=> D-Fructose 6-phosphate (R13199, EC 5.3.1.9). Catalysed by glucose-6-phosphate isomerase: pgi (LBH_0645).
3) D-Fructose 6-phosphate => D-Fructose 1,6-bisphosphate. ATP + D-Fructose 6-phosphate <=> ADP + D-Fructose 1,6-bisphosphate (R00756, EC 2.7.1.11). Catalysed by 6-phosphofructokinase 1: LBH_0858.
4) D-Fructose 1,6-bisphosphate <=> Glycerone phosphate + D-Glyceraldehyde 3-phosphate (R01068, EC 4.1.2.13). Catalysed by fructose-bisphosphate aldolase, class II: LBH_1404.
5) Glycerone phosphate <=> D-Glyceraldehyde 3-phosphate. Reaction R01015 (tpiA), as in step 1 of reaction sequence 1.
6) D-Glyceraldehyde 3-phosphate <=> 3-Phospho-D-glyceroyl phosphate. Reaction R01061 (LBH_0597), as in step 2 of reaction sequence 1.
7) 3-Phospho-D-glyceroyl phosphate <=> 3-Phospho-D-glycerate. Reaction R01512 (pgk), as in step 3 of reaction sequence 1.
8) 3-Phospho-D-glycerate <=> 2-Phospho-D-glycerate. Reaction R01518 (gpmA, LBH_0283), as in step 4 of reaction sequence 1.
9) 2-Phospho-D-glycerate <=> Phosphoenolpyruvate. Reaction R00658 (eno), as in step 5 of reaction sequence 1.
10) Phosphoenolpyruvate => Pyruvate. Reaction R00200 (LBH_0859), as in step 6 of reaction sequence 1.

## Reaction sequence 6 (genes listed for only part of it)
1) beta-D-Glucose 6-phosphate => D-Glucono-1,5-lactone 6-phosphate. Reaction R02736 (LBH_0353), as in step 1 of reaction sequence 2. Alternatively: Reaction R10907 (LBH_0353), as in step 1 of reaction sequence 2.
2) D-Glucono-1,5-lactone 6-phosphate => 6-Phospho-D-gluconate. Reaction R02035 (LBH_0559), as in step 2 of reaction sequence 2.
3) 6-Phospho-D-gluconate => D-Ribulose 5-phosphate. Reaction R01528 (LBH_1749), as in step 3 of reaction sequence 2. Alternatively: Reaction R10221 (LBH_1749), as in step 3 of reaction sequence 2.
4) D-Ribulose 5-phosphate <=> D-Xylulose 5-phosphate (R01529, EC 5.1.3.1). Catalysed by ribulose-phosphate 3-epimerase: LBH_1159.
5) From the product of step 3: D-Ribulose 5-phosphate <=> D-Ribose 5-phosphate. D-Ribose 5-phosphate <=> D-Ribulose 5-phosphate (R01056, EC 5.3.1.6). Catalysed by ribose 5-phosphate isomerase A: LBH_0493.
6) D-Ribose 5-phosphate + D-Xylulose 5-phosphate <=> Sedoheptulose 7-phosphate + D-Glyceraldehyde 3-phosphate. Reaction R01641. No gene is listed for this step.
7) Sedoheptulose 7-phosphate + D-Glyceraldehyde 3-phosphate <=> D-Erythrose 4-phosphate + D-Fructose 6-phosphate. Reaction R08575. No gene is listed for this step.
8) D-Erythrose 4-phosphate + D-Xylulose 5-phosphate <=> D-Fructose 6-phosphate + D-Glyceraldehyde 3-phosphate. Reaction R01067. No gene is listed for this step.
9) D-Fructose 6-phosphate <=> alpha-D-Glucose 6-phosphate. Reaction R13199 (pgi), as in step 2 of reaction sequence 5.
10) alpha-D-Glucose 6-phosphate <=> beta-D-Glucose 6-phosphate (R02739, EC 5.3.1.9). Catalysed by glucose-6-phosphate isomerase: pgi.

## Reaction sequence 7 (genes listed for only part of it)
1) 3-Phospho-D-glycerate => 3-Phosphonooxypyruvate. 3-Phospho-D-glycerate + NAD+ <=> 3-Phosphonooxypyruvate + NADH + H+ (R01513, EC 1.1.1.95). Catalysed by D-3-phosphoglycerate dehydrogenase / 2-oxoglutarate reductase: LBH_1232.
2) 3-Phosphonooxypyruvate => O-Phospho-L-serine. O-Phospho-L-serine + 2-Oxoglutarate <=> 3-Phosphonooxypyruvate + L-Glutamate (R04173, EC 2.6.1.52). Catalysed by phosphoserine aminotransferase: LBH_1233.
3) O-Phospho-L-serine => L-Serine. Reaction R00582. No gene is listed for this step.

## Further reactions
- Acetyl-CoA => Malonyl-CoA. ATP + Acetyl-CoA + HCO3- <=> ADP + Orthophosphate + Malonyl-CoA (R00742, EC 6.4.1.2). Catalysed by acetyl-CoA carboxylase, biotin carboxylase subunit: LBH_1616; acetyl-CoA carboxylase carboxyl transferase subunit alpha: LBH_1614; acetyl-CoA carboxylase carboxyl transferase subunit beta: LBH_1615; acetyl-CoA carboxylase biotin carboxyl carrier protein: LBH_1618.
- Fumarate <=> (S)-Malate. (S)-Malate <=> Fumarate + H2O (R01082, EC 4.2.1.2). Catalysed by fumarate hydratase, class II: fumC (LBH_0796).
- Acetoacetyl-CoA <=> Acetyl-CoA. 2 Acetyl-CoA <=> CoA + Acetoacetyl-CoA (R00238, EC 2.3.1.9). Catalysed by acetyl-CoA C-acetyltransferase: LBH_0530.
- Phosphoenolpyruvate => Oxaloacetate. Orthophosphate + Oxaloacetate <=> H2O + Phosphoenolpyruvate + CO2 (R00345, EC 4.1.1.31). Catalysed by phosphoenolpyruvate carboxylase: LBH_0964.
- D-Erythrose 4-phosphate + Glycerone phosphate => Sedoheptulose 1,7-bisphosphate. Sedoheptulose 1,7-bisphosphate <=> Glycerone phosphate + D-Erythrose 4-phosphate (R01829, EC 4.1.2.13). Catalysed by fructose-bisphosphate aldolase, class II: LBH_1404.
- Glycine => L-Serine. 5,10-Methylenetetrahydrofolate + Glycine + H2O <=> Tetrahydrofolate + L-Serine (R00945, EC 2.1.2.1). Catalysed by glycine hydroxymethyltransferase: glyA (LBH_0211).
- Formate + Tetrahydrofolate => 10-Formyltetrahydrofolate. Tetrahydrofolate + Formate + ATP <=> ADP + Orthophosphate + 10-Formyltetrahydrofolate (R00943, EC 6.3.4.3). Catalysed by formate--tetrahydrofolate ligase: LBH_1027, LBH_1286.
- 10-Formyltetrahydrofolate => 5,10-Methenyltetrahydrofolate. 5,10-Methenyltetrahydrofolate + H2O <=> 10-Formyltetrahydrofolate + H+ (R01655, EC 3.5.4.9). Catalysed by methylenetetrahydrofolate dehydrogenase (NADP+) / methenyltetrahydrofolate cyclohydrolase: LBH_1175.
- 5,10-Methenyltetrahydrofolate => 5,10-Methylenetetrahydrofolate. 5,10-Methylenetetrahydrofolate + NADP+ <=> 5,10-Methenyltetrahydrofolate + NADPH (R01220, EC 1.5.1.5). Catalysed by methylenetetrahydrofolate dehydrogenase (NADP+) / methenyltetrahydrofolate cyclohydrolase: LBH_1175.
- 5,10-Methylenetetrahydrofolate => 5-Methyltetrahydrofolate. 5-Methyltetrahydrofolate + NAD+ <=> 5,10-Methylenetetrahydrofolate + NADH + H+ (R07168, EC 1.5.1.54). Catalysed by methylenetetrahydrofolate reductase (NADH): LBH_1605.
- D-Ribose 5-phosphate <=> 5-Phospho-alpha-D-ribose 1-diphosphate. ATP + D-Ribose 5-phosphate <=> AMP + 5-Phospho-alpha-D-ribose 1-diphosphate (R01049, EC 2.7.6.1). Catalysed by ribose-phosphate pyrophosphokinase: LBH_0112, LBH_0190.
- alpha-D-Glucose 6-phosphate <=> beta-D-Fructose 6-phosphate (R02740, EC 5.3.1.9). Catalysed by glucose-6-phosphate isomerase: pgi.
- D-Gluconic acid => 6-Phospho-D-gluconate. ATP + D-Gluconic acid <=> ADP + 6-Phospho-D-gluconate (R01737, EC 2.7.1.12). Catalysed by gluconokinase: LBH_0300.

This pathway is Carbon metabolism - Lactobacillus helveticus H9.
KEGG pathway lhh01200
Class: Pathway map

Carbon metabolism is the most basic aspect of life. This map presents an overall view of central carbon metabolism, where the number of carbons is shown for each compound denoted by a circle, excluding a cofactor (CoA, CoM, THF, or THMPT) that is replaced by an asterisk. The map contains carbon utilization pathways of glycolysis (map00010), pentose phosphate pathway (map00030), and citrate cycle (map00020), and six known carbon fixation pathways (map00710 and map00720) as well as some pathways of methane metabolism (map00680). The six carbon fixation pathways are: (1) reductive pentose phosphate cycle (Calvin cycle) in plants and cyanobacteria that perform oxygenic photosynthesis, (2) reductive citrate cycle in photosynthetic green sulfur bacteria and some chemolithoautotrophs, (3) 3-hydroxypropionate bi-cycle in photosynthetic green nonsulfur bacteria, two variants of 4-hydroxybutyrate pathways in Crenarchaeota called (4) hydroxypropionate-hydroxybutyrate cycle and (5) dicarboxylate-hydroxybutyrate cycle, and (6) reductive acetyl-CoA pathway in methanogenic bacteria.

## Modules complete in this genome
- Cysteine biosynthesis, serine => cysteine (M00021)
- Glycolysis, core module involving three-carbon compounds (M00002)
- PRPP biosynthesis, ribose-5P => PRPP (M00005)
- Pentose phosphate pathway, oxidative phase, glucose-6P => ribulose-5P (M00006)
- Phosphate acetyltransferase-acetate kinase pathway, acetyl-CoA => acetate (M00579)
